ModelinRefCondition_dgdg183_6_9_12_c (bgoli/cbmpy-dev): Sulfolipid Biosynthesis
Organism: an organism or community that the file does not name
10 reactions.
The model file names no subsystems; reactions are grouped by the subsystem or pathway that their identifiers have in BiGG, VMH, KEGG or MetaCyc, so a group may be only a fragment of its pathway.

reaction | equation | compartment | EC | gene rule | PMID
UDP-6-sulfo-6-deoxyglucose sulfohydrolase | H+ + UDPglucose + Sulfite => H2O + UDP-6-sulfoquinovose | cytosol | 3.13.1.1 | - | -
sulfoquinovosyltransferase  (n-C18_2) | H2O + 1,2-Diacyl-sn-glycerol (dioctadec-9-12-dienoyl, n-C18_2) + UDP-6-sulfoquinovose => H+ + UDP + Sulfoquinovosyldiacylglycerol (n-C18_2) | cytosol | - | - | -
sulfoquinovosyltransferase  (n-C18_0) | H2O + 1,2-Diacyl-sn-glycerol (dioctadecanoyl, n-C18_0) + UDP-6-sulfoquinovose => H+ + UDP + Sulfoquinovosyldiacylglycerol (n-C18_0) | cytosol | - | - | -
sulfoquinovosyltransferase  (n-C18_1) | H2O + 1,2-Diacyl-sn-glycerol (dioctadec-9-enoyl, n-C18_1) + UDP-6-sulfoquinovose => H+ + UDP + Sulfoquinovosyldiacylglycerol (n-C18_1) | cytosol | - | - | -
sulfoquinovosyltransferase  (n-C18_4) | H2O + 1,2-Diacyl-sn-glycerol (dioctadec-6-9-12-15-tetraenoyl, n-C18_4) + UDP-6-sulfoquinovose => H+ + UDP + Sulfoquinovosyldiacylglycerol (n-C18_4) | cytosol | - | - | -
sulfoquinovosyltransferase  (n-C18_3) | H2O + 1,2-Diacyl-sn-glycerol (dioctadec-9-12-15-trienoyl, n-C18_3) + UDP-6-sulfoquinovose => H+ + UDP + Sulfoquinovosyldiacylglycerol (n-C18_3) | cytosol | - | - | -
sulfoquinovosyltransferase  (n-C16_1) | H2O + 1,2-Diacyl-sn-glycerol (dihexadec-9-enoyl, n-C16_1) + UDP-6-sulfoquinovose => H+ + UDP + Sulfoquinovosyldiacylglycerol (n-C16_1) | cytosol | - | - | -
sulfoquinovosyltransferase  (n-C16_0) | H2O + 1,2-Diacyl-sn-glycerol (dihexadecanoyl, n-C16_0) + UDP-6-sulfoquinovose => H+ + UDP + Sulfoquinovosyldiacylglycerol (n-C16_0) | cytosol | - | - | -
sulfoquinovosyltransferase  (n-C18_1) | H2O + 1,2-Diacyl-sn-glycerol (dioctadec-11-enoyl, n-C18_1) + UDP-6-sulfoquinovose => H+ + UDP + Sulfoquinovosyldiacylglycerol (n-C18_1) | cytosol | - | - | -
sulfoquinovosyltransferase  (n-C18_3) | H2O + 1,2-Diacyl-sn-glycerol (dioctadec-6-9-12-trienoyl, n-C18_3) + UDP-6-sulfoquinovose => H+ + UDP + Sulfoquinovosyldiacylglycerol (n-C18_3) | cytosol | - | - | -